AGORA2 Salmonella enterica subsp enterica serovar Enteritidis str CDC 2010K 1811: Glutamate metabolism
Organism: Salmonella enterica subsp enterica serovar Enteritidis str CDC 2010K 1811
9 reactions and 14 genes.

1. glutamate racemase, EC 5.1.1.3
   D-Glutamate <=> L-glutamate  (cytosol)
   Genes: 886722.3.4009.peg

2. L-Alanine Transaminase, EC 2.6.1.2
   2-Oxoglutarate + L-alanine <=> L-glutamate + Pyruvate  (cytosol)
   Genes: 886722.3.427.peg

3. Glutamine Synthetase, EC 6.3.1.2
   ATP + L-glutamate + Ammonium => ADP + L-glutamine + proton + hydrogenphosphate  (cytosol)
   Genes: 886722.3.4149_18.peg

4. glutaminase, EC 1.4.1.13, 1.4.7.1, 3.5.1.2, 3.5.1.38, 4.3.3.6, 6.3.4.2, 6.3.5.2, 6.3.5.4, 6.3.5.5
   L-glutamine + Water => L-glutamate + Ammonium  (cytosol)
   Genes: 886722.3.4481.peg

5. L-Glutamate:NADP+ oxidoreductase (transaminating), EC 1.4.1.13
   2 L-glutamate + Nicotinamide adenine dinucleotide phosphate <=> 2-Oxoglutarate + L-glutamine + proton + Nicotinamide adenine dinucleotide phosphate - reduced  (cytosol)
   Genes: (SEEE1811_RS40560 or SEEE1811_RS28755 or SEEE1811_RS28370) and SEEE1811_RS40565

6. 4-aminobutyrate transaminase, EC 2.6.1.19
   4-Aminobutanoate + 2-Oxoglutarate => L-glutamate + Succinic semialdehyde  (cytosol)
   Genes: SEEE1811_RS27975

7. glutamate synthase (NADH2), EC 1.4.1.13
   2-Oxoglutarate + L-glutamine + proton + Nicotinamide adenine dinucleotide - reduced => 2 L-glutamate + Nicotinamide adenine dinucleotide  (cytosol)
   Genes: 886722.3.3475_2.peg or 886722.3.3476_1.peg or 886722.3.952_2.peg

8. 1-pyrroline-5-carboxylate dehydrogenase, EC 1.5.1.12
   1-Pyrroline-5-carboxylate + 2 Water + Nicotinamide adenine dinucleotide => L-glutamate + proton + Nicotinamide adenine dinucleotide - reduced  (cytosol)
   Genes: SEEE1811_RS46540 or SEEE1811_RS35640

9. 1-pyrroline-5-carboxylate dehydrogenase, EC 1.5.1.12
   L-Glutamate 5-semialdehyde + Water + Nicotinamide adenine dinucleotide => L-glutamate + 2 proton + Nicotinamide adenine dinucleotide - reduced  (cytosol)
   Genes: SEEE1811_RS35640 or SEEE1811_RS46540

Genes: SEEE1811_RS27975, 886722.3.427.peg, 886722.3.4149_18.peg, 886722.3.4481.peg, SEEE1811_RS40560, SEEE1811_RS28755, SEEE1811_RS28370, SEEE1811_RS40565, 886722.3.4009.peg, 886722.3.3475_2.peg, 886722.3.3476_1.peg, 886722.3.952_2.peg, SEEE1811_RS46540, SEEE1811_RS35640